One subsystem of iCG875 (xueliang20/MPECMM), a genome-scale metabolic model of Corynebacterium glutamicum ATCC 13032: 4 reactions and 3 genes.
The model file names no subsystems; reactions are grouped by the subsystem or pathway that their identifiers have in BiGG, VMH, KEGG or MetaCyc, so a group may be only a fragment of its pathway.

1. ALCD20y, EC 1.1.1.80
   2ppoh + NADP+ <=> acetone + NADPH + H+  (cytosol)

2. Oxidative decarboxylation of acetolacate chemical
   (S)-2-Acetolactate + H+ + 0.5 O2 <=> CO2 + diact + H2O  (cytosol)

3. Glycerol-3-phosphate dehydrogenase (FAD), EC 1.1.5.3, 1.1.99.5
   Glycerol 3-phosphate + FAD => Dihydroxyacetone phosphate + FADH2  (cytosol)
   Genes: Cgl1646

4. 3-oxoacid CoA-transferase (Succinyl-CoA: acetoacetate), EC 2.8.3.5
   Acetoacetate + Succinyl-CoA <=> Acetoacetyl-CoA + Succinate  (cytosol)
   Genes: Cgl2389 or Cgl2390

Genes: Cgl1646, Cgl2389, Cgl2390

Subsystem: Central Metabolism